Pyrimidine metabolism in Pseudomonas aeruginosa PAO1
Subsystem of genome-scale metabolic model for Pseudomonas aeruginosa PAO1 (medeirosfilho1/Integration-paeruginosa), a genome-scale metabolic model of Pseudomonas aeruginosa PAO1. It holds 24 reactions and 17 genes.

- ATP + UDP <=> ADP + UTP in the cytosol. ATP:nucleoside-diphosphate phosphatransferase (EC 2.7.4.6), encoded by ndk. PROTEIN_ASSOCIATION: Ndk
PROTEIN_CLASS: 2.7.4.6
SOURCE: iMO1056|Opt208964
DGR: 0
DGR_ERROR: 2
KEGG: R00156
METACYC: NUCLEOSIDE-DIP-KIN-RXN.c.metaexp.UDP_UTP|UDPKIN-RXN.c
BIGG: NDPK2|YNK1_1
IMO1056: NDPK2
KEGG_PATHWAY: Pyrimidine metabolism
METACYC_PATHWAY: Biosynthesis|Nucleotide-Biosynthesis|PRPP-PWY|PWY-5687|PWY0-162|PYR-NUC-SYN|Pyrimidine-De-Novo-Biosyn
MODELSEED_PATHWAY: Scenario:pyrimidine conversions/UMP to Uracil;Scenario:pyrimidine conversions/dCMP to dTMP;Scenario:pyrimidine conversions/CTP to CMP;Scenario:pyrimidine conversions/dTMP to Thymine;Scenario:pyrimidine conversions/dTMP to 
- H2O + UTP => PPi + UMP in the cytosol. Uridine triphosphate pyrophosphohydrolase (EC 3.6.1.19, 3.6.1.8), encoded by PA0935. PROTEIN_ASSOCIATION: PA0935
PROTEIN_CLASS: 3.6.1.8
SOURCE: Opt208964
DGR: -27.3
DGR_ERROR: 0.75
KEGG: R00662
METACYC: 3.6.1.19-RXN.c.metaexp.UMP_UTP
BIGG: NTPP8
IMO1056: null
KEGG_PATHWAY: Pyrimidine metabolism
METACYC_PATHWAY: null
MODELSEED_PATHWAY: Scenario:Folate Biosynthesis/Folate to Tetrahydrofolate;Scenario:Folate Biosynthesis/Dihydrofolate to Tetrahydrofolate;Scenario:Folate Biosynthesis/GTP and Chorismate to Tetrahydrofolate
REFERENCES: null
- H2O + UMP => Phosphate + H+ + Uridine in the cytosol. Uridine 5'-monophosphate phosphohydrolase (EC 3.1.3.5), encoded by surE. PROTEIN_ASSOCIATION: SurE
PROTEIN_CLASS: 3.1.3.5
SOURCE: iMO1056
DGR: 7.21
DGR_ERROR: 0.74
KEGG: R00963
METACYC: 5-NUCLEOTID-RXN.c.metaexp.UMP_URIDINE
BIGG: NTD2|U34
IMO1056: NTD2
KEGG_PATHWAY: Pyrimidine metabolism
METACYC_PATHWAY: null
MODELSEED_PATHWAY: Scenario:pyrimidine conversions/UTP to CTP;Scenario:pyrimidine conversions/UMP to Uracil;Scenario:pyrimidine conversions/dCMP to dTMP;Scenario:pyrimidine conversions/CTP to CMP;Scenario:pyrimidine conversions/dTMP to Thymine;Scenario:pyrimidine conversions/dTMP to dTTP;Scenario:pyrimidine conversions/dCTP to dCMP;Scenario:pyrimidine conversi
- H2O + CMP => Phosphate + H+ + Cytidine in the cytosol. Cytidine-5'-monophosphate phosphohydrolase (EC 3.1.3.5, 3.1.3.91), encoded by surE. PROTEIN_ASSOCIATION: SurE
PROTEIN_CLASS: 3.1.3.5
SOURCE: iMO1056
DGR: 7.21
DGR_ERROR: 0.74
KEGG: R00511
METACYC: 5-NUCLEOTID-RXN.c.metaexp.CMP_CYTIDINE
BIGG: NTD4|U29
IMO1056: NTD4
KEGG_PATHWAY: Pyrimidine metabolism
METACYC_PATHWAY: null
MODELSEED_PATHWAY: Scenario:pyrimidine conversions/UTP to CTP;Scenario:pyrimidine conversions/UMP to Uracil;Scenario:pyrimidine conversions/dCMP to dTMP;Scenario:pyrimidine conversions/CTP to CMP;Scenario:pyrimidine conversions/dTMP to Thymine;Scenario:pyrimidine conversions/dTMP to dTTP;Scenario:pyrimidine conversions/UMP to UTP;Scenario:pyrimidine conversio
- CMP + IDP <=> ITP + Cytidine in the cytosol. ITP:cytidine 5'-phosphotransferase (EC 2.7.1.48), encoded by cmk. PROTEIN_ASSOCIATION: Cmk
PROTEIN_CLASS: 2.7.1.48
SOURCE: Opt208964
DGR: -14.03
DGR_ERROR: 0.24
KEGG: R00962
METACYC: null
BIGG: CYTDK3
IMO1056: null
KEGG_PATHWAY: Pyrimidine metabolism
METACYC_PATHWAY: null
MODELSEED_PATHWAY: null
REFERENCES: null
- H2O + CTP + H+ => NH3 + UTP in the cytosol. CTP aminohydrolase (EC 3.5.4.13), encoded by PA3480. PROTEIN_ASSOCIATION: PA3480
PROTEIN_CLASS: 3.5.4.13
SOURCE: Opt208964
DGR: -5.14
DGR_ERROR: 1.46
KEGG: R00568
METACYC: null
BIGG: null
IMO1056: null
KEGG_PATHWAY: Pyrimidine metabolism
METACYC_PATHWAY: null
MODELSEED_PATHWAY: Scenario:pyrimidine conversions/UTP to CTP;Scenario:pyrimidine conversions/UMP to Uracil;Scenario:pyrimidine conversions/dCMP to dTMP;Scenario:pyrimidine conversions/dTMP to Thymine;Scenario:pyrimidine conversions/dTMP to dTTP;Scenario:pyrimidine conversions/UMP to UTP;Scenario:pyrimidine conversions/dCTP to dCMP;Scenario:pyrimidine conversions/CMP to Uracil
REFERENCES: n
- H2O + UppppU => UTP + UMP in the cytosol. P1,P4-Bis(5'-nucleosyl)-tetraphosphate nucleotidohydrolase (EC 3.6.1.17), encoded by PA3295. PROTEIN_ASSOCIATION: PA3295
PROTEIN_CLASS: 3.6.1.17
SOURCE: Opt208964
DGR: -18.84
DGR_ERROR: 0.75
KEGG: R00969
METACYC: null
BIGG: null
IMO1056: null
KEGG_PATHWAY: Pyrimidine metabolism
METACYC_PATHWAY: null
MODELSEED_PATHWAY: Scenario:pyrimidine conversions/UTP to CTP;Scenario:pyrimidine conversions/UMP to Uracil;Scenario:pyrimidine conversions/dCMP to dTMP;Scenario:pyrimidine conversions/CTP to CMP;Scenario:pyrimidine conversions/dTMP to Thymine;Scenario:pyrimidine conversions/dTMP to dTTP;Scenario:pyrimidine conversions/UMP to UTP;Scenario:pyrimidine conversions/dCTP to dCMP;Scenario:pyrimi
- H2O + H+ + 5-Methylcytosine => NH3 + Thymine in the cytosol. 5-Methylcytosine aminohydrolase (EC 3.5.4.1), encoded by codA. PROTEIN_ASSOCIATION: CodA
PROTEIN_CLASS: 3.5.4.1
SOURCE: Opt208964
DGR: -5.14
DGR_ERROR: 1.46
KEGG: R01411
METACYC: null
BIGG: MCSNAH1r
IMO1056: null
KEGG_PATHWAY: Pyrimidine metabolism
METACYC_PATHWAY: null
MODELSEED_PATHWAY: Scenario:pyrimidine conversions/UTP to CTP;Scenario:pyrimidine conversions/UMP to Uracil;Scenario:pyrimidine conversions/dCMP to dTMP;Scenario:pyrimidine conversions/CTP to CMP;Scenario:pyrimidine conversions/dTMP to Thymine;Scenario:pyrimidine conversions/dTMP to dTTP;Scenario:pyrimidine conversions/UMP to UTP;Scenario:pyrimidine conversions/dCTP to dCMP;Scenario:pyrimi
- NADPH + H+ + Thymine <=> NADP + Dihydrothymine in the cytosol. 5,6-Dihydrothymine:NADP+ oxidoreductase (EC 1.3.1.2), encoded by PA0439. PROTEIN_ASSOCIATION: PA0439
PROTEIN_CLASS: 1.3.1.2
SOURCE: Opt208964
DGR: 6.33
DGR_ERROR: 1.09
KEGG: R01415
METACYC: RXN-11209.c
BIGG: null
IMO1056: null
KEGG_PATHWAY: Pyrimidine metabolism
METACYC_PATHWAY: Degradation|NUCLEO-DEG|PWY-6430|Pyrimidine-Degradation
MODELSEED_PATHWAY: Scenario:Pyrimidine utilization/Uracil to beta Alanine;Scenario:Pyrimidine utilization/Thymine to Aminoisobutanoate
REFERENCES: null
- H2O + Dihydrothymine <=> H+ + 3-Ureidoisobutyrate in the cytosol. 5,6-Dihydrothymine amidohydrolase (EC 3.5.2.2), encoded by dht. PROTEIN_ASSOCIATION: Dht
PROTEIN_CLASS: 3.5.2.2
SOURCE: Opt208964
DGR: -5.28
DGR_ERROR: 1.51
KEGG: R03055
METACYC: RXN-11211.c
BIGG: DHPM2
IMO1056: null
KEGG_PATHWAY: Pyrimidine metabolism
METACYC_PATHWAY: Degradation|NUCLEO-DEG|PWY-6430|Pyrimidine-Degradation
MODELSEED_PATHWAY: Scenario:Pyrimidine utilization/Uracil to beta Alanine;Scenario:Pyrimidine utilization/Thymine to Aminoisobutanoate
REFERENCES: null
- H2O + 2 H+ + 3-Ureidoisobutyrate => CO2 + NH3 + L-3-Amino-isobutyrate in the cytosol. 3-Ureidoisobutyrate amidohydrolase (EC 3.5.1.6), encoded by PA0444. PROTEIN_ASSOCIATION: PA0444
PROTEIN_CLASS: 3.5.1.6
SOURCE: Opt208964
DGR: 2.73
DGR_ERROR: 1.3
KEGG: R04666
METACYC: null
BIGG: null
IMO1056: null
KEGG_PATHWAY: Pyrimidine metabolism
METACYC_PATHWAY: null
MODELSEED_PATHWAY: Scenario:Pyrimidine utilization/Uracil to beta Alanine;Scenario:Pyrimidine utilization/Thymine to Aminoisobutanoate
REFERENCES: null
- Phosphate + H+ + Thymidine <=> Thymine + deoxyribose-1-phosphate in the cytosol. Thymidine:orthophosphate deoxyribosyltransferase (EC 2.4.2.2, 2.4.2.4), encoded by PA4523. PROTEIN_ASSOCIATION: PA4523
PROTEIN_CLASS: 2.4.2.4
SOURCE: Opt208964
DGR: -7.95
DGR_ERROR: 0.97
KEGG: R01570
METACYC: null
BIGG: PNP1_2|TMDPP
IMO1056: null
KEGG_PATHWAY: Pyrimidine metabolism
METACYC_PATHWAY: null
MODELSEED_PATHWAY: Scenario:pyrimidine conversions/UTP to CTP;Scenario:Deoxyribose and Deoxynucleoside Catabolism/Deoxyadenosine to Glyceraldehyde3P;Scenario:pyrimidine conversions/UMP to Uracil;Scenario:pyrimidine conversions/dCMP to dTMP;Scenario:Deoxyribose and Deoxynucleoside Catabolism/Thymidine to Glyceraldehyde3P;Scenario:pyrimidine conversions/CTP to CMP;Scenario:pyrimidine c
- Phosphate + H+ + Deoxyuridine <=> Uracil + deoxyribose-1-phosphate in the cytosol. deoxyuridine:orthophosphate 2-deoxy-D-ribosyltransferase (EC 2.4.2.1, 2.4.2.23, 2.4.2.3), encoded by PA0312. PROTEIN_ASSOCIATION: PA0312
PROTEIN_CLASS: 2.4.2.1
SOURCE: Opt208964
DGR: -7.95
DGR_ERROR: 0.97
KEGG: R02484
METACYC: DEOXYURIDINE-PHOSPHORYLASE-RXN.c
BIGG: DURIPP|PNP1_1
IMO1056: null
KEGG_PATHWAY: Pyrimidine metabolism
METACYC_PATHWAY: null
MODELSEED_PATHWAY: Scenario:pyrimidine conversions/UTP to CTP;Scenario:Deoxyribose and Deoxynucleoside Catabolism/Deoxyadenosine to Glyceraldehyde3P;Scenario:pyrimidine conversions/UMP to Uracil;Scenario:Deoxyribose and Deoxynucleoside Catabolism/Thymidine to Glyceraldehyde3P;Scenario:pyrimidine conversions/CTP to CMP;Scenario:pyrimidine conversions/dTMP 
- NADPH + H+ + Uracil <=> NADP + Hydrouracil in the cytosol. 5,6-Dihydrouracil:NADP+ oxidoreductase (EC 1.3.1.2), encoded by PA0439. PROTEIN_ASSOCIATION: PA0439
PROTEIN_CLASS: 1.3.1.2
SOURCE: Opt208964
DGR: 4.75
DGR_ERROR: 1.07
KEGG: R00978
METACYC: 1.3.1.2-RXN.c
BIGG: DURAD
IMO1056: null
KEGG_PATHWAY: Pyrimidine metabolism|beta-Alanine metabolism|Pantothenate and CoA biosynthesis
METACYC_PATHWAY: Amino-Acid-Biosynthesis|Beta-Alanine-Biosynthesis|Biosynthesis|Degradation|IND-AMINO-ACID-SYN|NUCLEO-DEG|PWY-3982|Pyrimidine-Degradation|Uracil-Degradation
MODELSEED_PATHWAY: Scenario:Pyrimidine utilization/Uracil to beta Alanine;Scenario:Pyrimidine utilization/Thymine to Aminoisobutanoate
REFERENCES: null
- H2O + Hydrouracil <=> H+ + 3-Ureidopropanoate in the cytosol. 5,6-Dihydrouracil amidohydrolase (EC 3.5.2.2), encoded by dht. PROTEIN_ASSOCIATION: Dht
PROTEIN_CLASS: 3.5.2.2
SOURCE: iMO1056|Opt208964
DGR: -7.08
DGR_ERROR: 1.55
KEGG: R02269
METACYC: DIHYDROPYRIMIDINASE-RXN.c
BIGG: DHPM1|DIHYP
IMO1056: DIHYP
KEGG_PATHWAY: Pyrimidine metabolism|beta-Alanine metabolism|Pantothenate and CoA biosynthesis
METACYC_PATHWAY: Amino-Acid-Biosynthesis|Beta-Alanine-Biosynthesis|Biosynthesis|Degradation|IND-AMINO-ACID-SYN|NUCLEO-DEG|PWY-3982|Pyrimidine-Degradation|Uracil-Degradation
MODELSEED_PATHWAY: Scenario:Pyrimidine utilization/Uracil to beta Alanine;Scenario:Pyrimidine utilization/Thymine to Aminoisobutanoate
REFERENCES: null
- H2O + 2 H+ + 3-Ureidopropanoate => CO2 + NH3 + beta-Alanine in the cytosol. N-Carbamoyl-beta-alanine amidohydrolase (EC 3.5.1.6), encoded by PA0444. PROTEIN_ASSOCIATION: PA0444
PROTEIN_CLASS: 3.5.1.6
SOURCE: Opt208964
DGR: 2.73
DGR_ERROR: 1.3
KEGG: R00905
METACYC: BETA-UREIDOPROPIONASE-RXN.c
BIGG: UPPN
IMO1056: null
KEGG_PATHWAY: Pyrimidine metabolism|beta-Alanine metabolism|Pantothenate and CoA biosynthesis
METACYC_PATHWAY: Amino-Acid-Biosynthesis|Beta-Alanine-Biosynthesis|Biosynthesis|Degradation|IND-AMINO-ACID-SYN|NUCLEO-DEG|PWY-3982|Pyrimidine-Degradation|Uracil-Degradation
MODELSEED_PATHWAY: Scenario:Pyrimidine utilization/Uracil to beta Alanine;Scenario:Pyrimidine utilization/Thymine to Aminoisobutanoate
REFERENCES: null
- H2O + dTMP => Phosphate + H+ + Thymidine in the cytosol. Thymidylate 5'-phosphohydrolase (EC 3.1.3.35, 3.1.3.5), encoded by surE. PROTEIN_ASSOCIATION: SurE
PROTEIN_CLASS: 3.1.3.5
SOURCE: iMO1056
DGR: 7.21
DGR_ERROR: 0.74
KEGG: R01569
METACYC: THYMIDYLATE-5-PHOSPHATASE-RXN.c
BIGG: NTD5|U25
IMO1056: NTD5
KEGG_PATHWAY: Pyrimidine metabolism
METACYC_PATHWAY: null
MODELSEED_PATHWAY: Scenario:pyrimidine conversions/UTP to CTP;Scenario:pyrimidine conversions/UMP to Uracil;Scenario:pyrimidine conversions/dCMP to dTMP;Scenario:pyrimidine conversions/CTP to CMP;Scenario:pyrimidine conversions/dTMP to Thymine;Scenario:pyrimidine conversions/UMP to UTP;Scenario:pyrimidine conversions/dCTP to dCMP;Scenario:pyrimidine conversions/CMP 
- O2 + S-Dihydroorotate => H2O2 + Orotate in the cytosol. (S)-Dihydroorotate:oxygen oxidoreductase (EC 1.3.3.1, 1.3.98.1), encoded by pyrD. PROTEIN_ASSOCIATION: PyrD
PROTEIN_CLASS: 1.3.3.1|1.3.98.1|1.3.99.11
SOURCE: Opt208964
DGR: -10.22
DGR_ERROR: 0.77
KEGG: R01867
METACYC: RXN-9929.c
BIGG: DHORD|DHORD1|DHORDfum
IMO1056: null
KEGG_PATHWAY: Pyrimidine metabolism
METACYC_PATHWAY: null
MODELSEED_PATHWAY: Scenario:De Novo Pyrimidine Synthesis/CarbamoylP and PRPP to UMP;Scenario:De Novo Pyrimidine Synthesis/Glutamine to CarbamoylP;Scenario:De Novo Pyrimidine Synthesis/Uracil and PRPP to UMP
REFERENCES: null
- H2O + TTP => Phosphate + H+ + dTDP in the cytosol. dTTP nucleotidohydrolase (EC 3.6.1.15, 3.6.1.39, 3.6.1.5), encoded by hisE. PROTEIN_ASSOCIATION: HisE
PROTEIN_CLASS: 3.6.1.39
SOURCE: iMO1056
DGR: -6.82
DGR_ERROR: 0.72
KEGG: R02095
METACYC: NUCLEOSIDE-TRIPHOSPHATASE-RXN.c.metaexp.TDP_TTP|THYMIDINE-TRIPHOSPHATASE-RXN.c
BIGG: NTP9|THTRIi
IMO1056: THTRIi
KEGG_PATHWAY: Pyrimidine metabolism
METACYC_PATHWAY: null
MODELSEED_PATHWAY: Scenario:pyrimidine conversions/UTP to CTP;Scenario:pyrimidine conversions/UMP to Uracil;Scenario:pyrimidine conversions/dCMP to dTMP;Scenario:pyrimidine conversions/CTP to CMP;Scenario:pyrimidine conversions/dTMP to Thymine;Scenario:pyrimidine conversions/dTMP to dTTP;Scenario:pyrimidine conve
- ATP + dUMP <=> ADP + dUDP in the cytosol. ATP:dTMP phosphotransferase (EC 2.7.4.4, 2.7.4.9), encoded by tmk. PROTEIN_ASSOCIATION: Tmk
PROTEIN_CLASS: 2.7.4.9
SOURCE: iMO1056|Opt208964
DGR: 9.53
DGR_ERROR: 2
KEGG: R02098
METACYC: null
BIGG: URA6_3|URIDK2|URIDK2r|URIDK3
IMO1056: URIDK3
KEGG_PATHWAY: Pyrimidine metabolism
METACYC_PATHWAY: null
MODELSEED_PATHWAY: Scenario:pyrimidine conversions/UTP to CTP;Scenario:pyrimidine conversions/UMP to Uracil;Scenario:pyrimidine conversions/dCMP to dTMP;Scenario:pyrimidine conversions/CTP to CMP;Scenario:pyrimidine conversions/dTMP to Thymine;Scenario:pyrimidine conversions/dTMP to dTTP;Scenario:pyrimidine conversions/UMP to UTP;Scenario:pyrimidine conversions/dCT
- H2O + dUMP => Phosphate + H+ + Deoxyuridine in the cytosol. 5'-nucleotidase (dUMP) (EC 3.1.3.5), encoded by surE. PROTEIN_ASSOCIATION: SurE
PROTEIN_CLASS: 3.1.3.5
SOURCE: iMO1056|Opt208964
DGR: 7.21
DGR_ERROR: 0.74
KEGG: R02102
METACYC: null
BIGG: NTD1|U24
IMO1056: NTD1
KEGG_PATHWAY: Pyrimidine metabolism
METACYC_PATHWAY: null
MODELSEED_PATHWAY: null
REFERENCES: null
- NADPH + H+ + trdox <=> NADP + trdrd in the cytosol. TRDR (EC 1.6.4.5, 1.8.1.9), encoded by (trxB2) or (trxB1). PROTEIN_ASSOCIATION: TrxB2 or TrxB1
PROTEIN_CLASS: 1.8.1.9
SOURCE: iMO1056|Opt208964
DGR: null
DGR_ERROR: null
KEGG: R02016
METACYC: null
BIGG: TRDR
IMO1056: TRDR
KEGG_PATHWAY: Pyrimidine metabolism
METACYC_PATHWAY: null
MODELSEED_PATHWAY: Scenario:pyrimidine conversions/UTP to CTP;Scenario:pyrimidine conversions/UMP to Uracil;Scenario:pyrimidine conversions/dCMP to dTMP;Scenario:pyrimidine conversions/CTP to CMP;Scenario:pyrimidine conversions/dTMP to Thymine;Scenario:pyrimidine conversions/dTMP to dTTP;Scenario:pyrimidine conversions/UMP to UTP;Scenario:pyrimidine conversions/dCTP to dCMP;Sc
- H2O + dCTP => PPi + dCMP in the cytosol. dCTP nucleotidohydrolase (EC 3.6.1.12, 3.6.1.65, 3.6.1.9), encoded by PA0935. PROTEIN_ASSOCIATION: PA1517
PROTEIN_CLASS: 3.6.1.12
SOURCE: Curation
DGR: -27.3
DGR_ERROR: 0.75
KEGG: R01668
METACYC: 3.6.1.19-RXN.c.metaexp.DCMP_DCTP|DCTP-PYROPHOSPHATASE-RXN.c
BIGG: NTPP3
IMO1056: null
KEGG_PATHWAY: Pyrimidine metabolism
METACYC_PATHWAY: null
MODELSEED_PATHWAY: Scenario:pyrimidine conversions/UTP to CTP;Scenario:pyrimidine conversions/UMP to Uracil;Scenario:pyrimidine conversions/dCMP to dTMP;Scenario:pyrimidine conversions/CTP to CMP;Scenario:pyrimidine conversions/dTMP to Thymine;Scenario:pyrimidine conversions/dTMP to dTTP;Scenario:pyrimidine conversions/UMP to UTP;Scenar
- H2O + dCMP => Phosphate + H+ + Deoxycytidine in the cytosol. 2'-Deoxycytidine 5'-monophosphate phosphohydrolase (EC 3.1.3.-, 3.1.3.5), encoded by surE. PROTEIN_ASSOCIATION: SurE
PROTEIN_CLASS: 3.1.3.5
SOURCE: iMO1056
DGR: 7.21
DGR_ERROR: 0.74
KEGG: R01664
METACYC: RXN0-5292.c
BIGG: NTD3|U28
IMO1056: NTD3
KEGG_PATHWAY: Pyrimidine metabolism
METACYC_PATHWAY: null
MODELSEED_PATHWAY: Scenario:pyrimidine conversions/UTP to CTP;Scenario:pyrimidine conversions/UMP to Uracil;Scenario:pyrimidine conversions/dCMP to dTMP;Scenario:pyrimidine conversions/CTP to CMP;Scenario:pyrimidine conversions/dTMP to Thymine;Scenario:pyrimidine conversions/dTMP to dTTP;Scenario:pyrimidine conversions/UMP to UTP;Scenario:pyrimidine conversions/dCTP to dCMP;Scenario:py

Genes: ndk, surE, PA3480, PA0935, PA0444, cmk, PA3295, PA0439, codA, PA4523, pyrD, hisE, tmk, dht, PA0312, trxB2, trxB1